Sphingolipid metabolism in Escherichia coli 6 0172
Subsystem of AGORA2 Escherichia coli 6 0172, a genome-scale metabolic model of Escherichia coli 6 0172, version 2.01. It holds 13 reactions and 8 genes.

reaction | equation | compartment | EC | gene rule | PMID
AGAGGCERH: N-Acetyl-D-galactosaminyl-(N-acetylneuraminyl)-D-galactosyl-D-glucosylceramide Hydrolase | N-Acetyl-D-galactosaminyl-1,4-beta-N-acetylneuraminyl-2,3-alpha-D- galactosyl-1,4-beta-D-glucosylceramide + Water ⇌ N-acetylneuraminate + GA2 | cytosol | - | WP_000871478.1 | -
DGALGCH: (N-Acetylneuraminyl)-D-galactosyl-D-glucosylceramide hydrolase | beta-D-Galactosyl-1,4-beta-D-glucosylceramide + N-acetylneuraminate ⇌ alpha-N-acetylneuraminosyl-(2->3)-beta-D-galactosyl-(1->4)-beta-D-glucosylceramide(1-) + Water | cytosol | - | WP_000871478.1 | -
BGBGCGH: beta-D-Galactosyl-1,4-beta-D-glucosylceramide galactohydrolase | beta-D-Galactosyl-1,4-beta-D-glucosylceramide + Water ⇌ D-Galactose + D-glucosyl-N-acylsphingosine | cytosol | - | WP_000177948.1 or BC30_RS22150 | -
BGSLGCGH: beta-D-Galactosyl-1,4-beta-D-glucosylceramide galactohydrolase | beta-D-Galactosyl-1,4-beta-D-glucosylceramide + Water ⇌ beta D-Galactose + D-glucosyl-N-acylsphingosine | cytosol | - | WP_000177948.1 or BC30_RS22150 | -
HMR_0767: Phosphatidate Phosphatase | ceramide 1-phosphate(2-) + Water → N-acylsphingosine + hydrogenphosphate | cytosol | 3.1.3.4 | WP_001302045.1 | -
SMS: Sphingomyelin Synthase (Homo Sapiens) | N-acylsphingosine + Phosphatidylcholine → diglyceride + sphingomyelin betaine | cytosol | - | WP_000461646.1 | -
HMR_0795: Sphingomyelin Phosphodiesterase | Water + sphingomyelin betaine → choline phosphate(1-) + N-acylsphingosine + proton | cytosol | 3.1.4.12 | BC30_RS00470 | -
r0789: S-Adenosyl-L-Methionine:Phosphodimethylethanolamine N-Methyltransferase | Phosphodimethylethanolamine + S-Adenosyl-L-methionine ⇌ S-Adenosyl-L-homocysteine + choline phosphate(1-) | cytosol | 2.1.1.103 | WP_000139120.1 | -
r0788: S-Adenosyl-L-Methionine:Methylethanolamine Phosphate N-Methyltransferase | N-methylethanolaminium phosphate(1-) + S-Adenosyl-L-methionine ⇌ Phosphodimethylethanolamine + S-Adenosyl-L-homocysteine + 2 proton | cytosol | 2.1.1.103 | WP_000139120.1 | -
HMR_0775: Phosphatidate Phosphatase | Water + sphingosine 1-phosphate(1-) → hydrogenphosphate + sphingosine(1+) | cytosol | 3.1.3.4 | WP_001302045.1 | -
NEU21: Sialidase, Cytosol (Neu2) | N-acetylneuraminosyl-D-galactosyl-N-acetyl-D-galactosaminyl-(N-acetylneuraminosyl)-D-galactosyl-D-glucosylceramide dianion + Water → N-acetylneuraminate + ganglioside GM1 | cytosol | - | WP_000871478.1 | -
SERPT: Serine C-Palmitoyltransferase | proton + Palmitoyl-CoA (n-C16:0CoA) + L-serine → (2S)-1-hydroxy-3-oxooctadecan-2-aminium + Carbon dioxide + Coenzyme A | cytosol | 2.3.1.50 | WP_000184851.1 | -
r0787: 3-Sn-Phosphatidate Phosphohydrolase Sphingolipid Metabolism | Water + (2S,3R)-2-azaniumyl-3-hydroxyoctadecyl phosphate → hydrogenphosphate + sphinganine(1+) | cytosol | 3.1.3.4 | WP_001302045.1 | -